Sulfur metabolism in Haemophilus influenzae F3031
Subsystem of Path2Models BMID000000141698, a genome-scale metabolic model of Haemophilus influenzae F3031. It holds 6 reactions and 7 genes.
The model assigns no subsystems; reactions are grouped by the KEGG pathway of their KEGG reaction, so a group may be only a fragment of its pathway. Arrows are two-way because the pipeline did not curate directions.

1. O3-acetyl-L-serine:hydrogen-sulfide 2-amino-2-carboxyethyltransferase, EC 2.5.1.47, 2.5.1.49, 2.5.1.65, 4.2.99.8
   acetate + L-cysteine zwitterion ⇌ O-acetyl-L-serine zwitterion + hydrogen sulfide  (intracellular)
   Genes: HIBPF11650 or MetaCyc_GJN7_1066_MONOMER

2. acetyl-CoA:L-serine O-acetyltransferase, EC 2.3.1.30
   CoA + O-acetyl-L-serine zwitterion ⇌ acetyl-CoA(4-) + L-serine  (intracellular)
   Genes: HIBPF16040 or MetaCyc_GJN7_1457_MONOMER

3. O4-succinyl-L-homoserine:hydrogen sulfide S-(3-amino-3-carboxypropyl)transferase, EC 2.5.1.-, 2.5.1.48, 4.2.99.9
   O-succinyl-L-homoserinate(1-) + hydrogen sulfide ⇌ homocysteine zwitterion + succinate(2-)  (intracellular)
   Genes: HIBPF00840

4. 3'-Phospho-5'-adenylyl sulfate 3'-phosphohydrolase, EC 3.1.3.7
   H2O + 3'-phosphoadenosine-5'-phosphosulfate ⇌ adenosine 5'-phosphosulfate + phosphate  (intracellular)
   Genes: HIBPF17690

5. ATP:adenylylsulfate 3'-phosphotransferase, EC 2.7.1.25
   H(+) + 3'-phosphoadenosine-5'-phosphosulfate + ADP ⇌ adenosine 5'-phosphosulfate + ATP  (intracellular)
   Genes: HIBPF17690

6. thiosulfate:cyanide sulfurtranserase, EC 2.8.1.1
   H(+) + hydrogen cyanide + trioxidosulfanidosulfate(1-) ⇌ H(+) + isothiocyanic acid + HSO(3)(-)  (intracellular)
   Genes: MetaCyc_GJN7_1564_MONOMER